Oxidative phosphorylation in Mus musculus
Subsystem of Mus musculus (SchroederLabWSU/ecMMU1868-TPS), a genome-scale metabolic model of Mus musculus. It holds 12 reactions and 102 genes.

1. Quinone oxidoreductase (R07358), EC 1.6.5.2
   NADH + H+ + Ubiquinone-10 ⇌ NAD+ + Ubiquinol-10  (mitochondrion)

2. Inorganic diphosphatase (PPAm), EC 3.6.1.1
   H2O + Diphosphate → H+ + 2 Orthophosphate  (mitochondrion)
   Genes: Ppa2

3. Sn-Glycerol-3-Phosphate: (Acceptor) 2-Oxidoreductase (r0205)
   Glycerol 3-Phosphate [cytoplasm] + Ubiquinone-10 [mitochondrion] → Dihydroxyacetone Phosphate [cytoplasm] + Ubiquinol-10 [mitochondrion]
   Genes: Gpd2

4. Complex II reaction for respiratory chain (FADH2ETC)
   FADH2 + Ubiquinone-10 → FAD + Ubiquinol-10  (mitochondrion)
   Genes: (Etfdh and Etfb and Etfa) or (Etfb and Etfa)

5. Glycerol 3 phosphate dehydrogenase  FAD   mitochondrial (G3PDm), EC 1.1.5.3, 1.1.99.5
   FAD + Glycerol 3-Phosphate → Dihydroxyacetone Phosphate + FADH2  (mitochondrion)

6. ATP maintenance requirement (ATPM), EC 3.6.1.15, 3.6.1.3, 3.6.1.5, 3.6.1.8, 3.6.3.1, 3.6.3.10, 3.6.3.11, 3.6.3.12, 3.6.3.14, 3.6.3.15, 3.6.3.16, 3.6.3.17, 3.6.3.18, 3.6.3.19, 3.6.3.2, 3.6.3.20, 3.6.3.21, 3.6.3.22, 3.6.3.23, 3.6.3.24, 3.6.3.25, 3.6.3.26, 3.6.3.27, 3.6.3.28, 3.6.3.29, 3.6.3.3, 3.6.3.30, 3.6.3.31, 3.6.3.32, 3.6.3.33, 3.6.3.34, 3.6.3.35, 3.6.3.36, 3.6.3.37, 3.6.3.38, 3.6.3.39, 3.6.3.4, 3.6.3.40, 3.6.3.41, 3.6.3.42, 3.6.3.43, 3.6.3.44, 3.6.3.46, 3.6.3.47, 3.6.3.48, 3.6.3.49, 3.6.3.5, 3.6.3.50, 3.6.3.51, 3.6.3.52, 3.6.3.53, 3.6.3.54, 3.6.3.6, 3.6.3.7, 3.6.3.8, 3.6.3.9, 3.6.4.1, 3.6.4.10, 3.6.4.11, 3.6.4.12, 3.6.4.13, 3.6.4.2, 3.6.4.3, 3.6.4.4, 3.6.4.5, 3.6.4.6, 3.6.4.7, 3.6.4.8, 3.6.4.9
   ATP + H2O → ADP + H+ + Orthophosphate  (cytoplasm)

7. Inorganic diphosphatase (PPA), EC 3.6.1.1
   H2O + Diphosphate → H+ + 2 Orthophosphate  (cytoplasm)
   Genes: Ppa1 or Lhpp

8. NADH2 u10mi (NADH2_u10mi)
   5 H+ [mitochondrion] + NADH [mitochondrion] + Ubiquinone-10 [mitochondrion] → 4 H+ [inner mitochondrial compartment] + NAD+ [mitochondrion] + Ubiquinol-10 [mitochondrion]
   Genes: (Ndufb9 and Ndufs2 and Ndufs1 and Ndufa6 and Ndufa12 and Ndufb3 and (Ndufb4 or Ndufb4c or Ndufb4b) and Ndufs6 and Ndufc2 and Ndufa3 and Ndufa1 and Ndufs7 and Ndufs8 and Ndufb6 and Ndufc1 and Ndufa10 and Ndufs5 and Ndufb10 and mt-Nd3 and Tusc3 and Ndufs3 and mt-Nd6 and mt-Nd4l and Ndufb1 and Ndufa7 and Ndufv1 and Ndufa5 and mt-Nd4 and Coxfa4 and Ndufa13 and Ndufb8 and Ndufa9 and Ndufa11 and Ndufb5 and Ndufs4 and Ndufb7 and mt-Nd2 and Ndufa2 and Ndufa8 and Ndufb2 and mt-Nd1 and Ndufv3 and Ndufab1 and Ndufv2 and mt-Nd5) or (Ndufb9 and Ndufs2 and Ndufs1 and Ndufa12 and Ndufa6 and Ndufb3 and (Ndufb4 or Ndufb4c or Ndufb4b) and Ndufs6 and Ndufa3 and Ndufc2 and Ndufa1 and Ndufs7 and Ndufs8 and Tusc3 and Ndufc1 and Ndufv3 and Ndufa10 and Ndufs5 and Ndufb10 and mt-Nd3 and Ndufs3 and mt-Nd6 and Ndufb6 and mt-Nd4l and Ndufb1 and Ndufa7 and Ndufa5 and Ndufv1 and mt-Nd4 and Coxfa4 and Ndufa13 and Ndufb8 and Ndufa9 and Ndufa11 and Ndufb5 and Ndufs4 and mt-Nd2 and Ndufb7 and Ndufa2 and Ndufa8 and Ndufb2 and Ndufab1 and mt-Nd1 and mt-Nd5 and Ndufv2) or (Ndufb9 and Ndufs2 and Ndufs1 and Ndufa12 and Ndufa6 and Ndufb3 and (Ndufb4 or Ndufb4c or Ndufb4b) and Ndufs6 and Ndufc2 and Ndufa3 and Ndufs7 and Ndufa1 and Ndufs8 and Tusc3 and Ndufb6 and Ndufc1 and Ndufa10 and Ndufs5 and Ndufb10 and mt-Nd3 and Ndufs3 and mt-Nd6 and mt-Nd4l and Ndufb1 and Ndufa7 and Ndufa5 and Ndufv1 and mt-Nd4 and Coxfa4 and Ndufa13 and Ndufb8 and Ndufa9 and Ndufb5 and Ndufa11 and Ndufs4 and mt-Nd2 and Ndufb7 and Ndufa2 and Ndufa8 and Ndufb2 and Ndufv3 and Ndufab1 and mt-Nd1 and mt-Nd5 and Ndufv2) or (Ndufb9 and Ndufs2 and Ndufs1 and Ndufa6 and Ndufa12 and Ndufb3 and (Ndufb4 or Ndufb4c or Ndufb4b) and Ndufs6 and Ndufc2 and Ndufa3 and Ndufs7 and Ndufa1 and Ndufs8 and Ndufc1 and Ndufa10 and Ndufs5 and mt-Nd3 and Ndufb10 and Ndufs3 and Tusc3 and mt-Nd6 and Ndufb6 and mt-Nd4l and Ndufb1 and Ndufa7 and Ndufv1 and Ndufa5 and mt-Nd4 and Coxfa4 and Ndufa13 and Ndufb8 and Ndufa9 and Ndufb5 and Ndufa11 and Ndufs4 and Ndufb7 and mt-Nd2 and Ndufa2 and Ndufa8 and Ndufb2 and Ndufab1 and mt-Nd1 and Ndufv3 and Ndufv2 and mt-Nd5) or (Ndufb9 and Ndufs2 and Ndufs1 and Ndufa12 and Ndufa6 and Ndufb3 and (Ndufb4 or Ndufb4c or Ndufb4b) and Ndufs6 and Ndufa3 and Ndufc2 and Ndufa1 and Ndufs7 and Ndufs8 and Ndufc1 and Ndufv3 and Ndufa10 and Ndufs5 and Ndufb10 and mt-Nd3 and Ndufs3 and Tusc3 and mt-Nd6 and mt-Nd4l and Ndufb6 and Ndufb1 and Ndufa7 and Ndufv1 and Ndufa5 and mt-Nd4 and Coxfa4 and Ndufa13 and Ndufb8 and Ndufa9 and Ndufa11 and Ndufb5 and Ndufs4 and Ndufb7 and mt-Nd2 and Ndufa2 and Ndufa8 and Ndufb2 and Ndufab1 and mt-Nd1 and mt-Nd5 and Ndufv2) or (Ndufb9 and Ndufs2 and Ndufs1 and Ndufa12 and Ndufa6 and Ndufb3 and (Ndufb4 or Ndufb4c or Ndufb4b) and Ndufs6 and Ndufa3 and Ndufc2 and Ndufs7 and Ndufa1 and Ndufs8 and Ndufb6 and Ndufc1 and Ndufv3 and Ndufa10 and Ndufs5 and mt-Nd3 and Ndufb10 and Ndufs3 and Tusc3 and mt-Nd6 and mt-Nd4l and Ndufb1 and Ndufa7 and Ndufv1 and Ndufa5 and mt-Nd4 and Coxfa4 and Ndufa13 and Ndufb8 and Ndufa9 and Ndufa11 and Ndufb5 and Ndufs4 and Ndufb7 and mt-Nd2 and Ndufa2 and Ndufa8 and Ndufb2 and mt-Nd1 and Ndufab1 and Ndufv2 and mt-Nd5) or (Ndufb9 and Ndufs2 and Ndufs1 and Ndufa6 and Ndufa12 and Ndufb3 and (Ndufb4 or Ndufb4c or Ndufb4b) and Ndufs6 and Ndufc2 and Ndufa3 and Ndufa1 and Ndufs7 and Ndufs8 and Tusc3 and Ndufc1 and Ndufa10 and Ndufs5 and mt-Nd3 and Ndufb10 and Ndufs3 and mt-Nd6 and Ndufb6 and mt-Nd4l and Ndufb1 and Ndufa7 and Ndufv1 and Ndufa5 and mt-Nd4 and Coxfa4 and Ndufa13 and Ndufb8 and Ndufa9 and Ndufb5 and Ndufa11 and Ndufs4 and Ndufb7 and mt-Nd2 and Ndufa2 and Ndufa8 and Ndufb2 and mt-Nd1 and Ndufv3 and Ndufab1 and mt-Nd5 and Ndufv2) or (Ndufb9 and Ndufs2 and Ndufs1 and Ndufa6 and Ndufa12 and Ndufb3 and (Ndufb4 or Ndufb4c or Ndufb4b) and Ndufs6 and Ndufc2 and Ndufa3 and Ndufs7 and Ndufa1 and Ndufs8 and Tusc3 and Ndufb6 and Ndufc1 and Ndufv3 and Ndufa10 and Ndufs5 and mt-Nd3 and Ndufb10 and Ndufs3 and mt-Nd6 and mt-Nd4l and Ndufb1 and Ndufa7 and Ndufa5 and Ndufv1 and mt-Nd4 and Coxfa4 and Ndufa13 and Ndufb8 and Ndufa9 and Ndufb5 and Ndufa11 and Ndufs4 and Ndufb7 and mt-Nd2 and Ndufa2 and Ndufa8 and Ndufb2 and Ndufab1 and mt-Nd1 and mt-Nd5 and Ndufv2 and Ndufb11)

9. ATP synthase (four protons for one ATP) (ATPS4mi)
   ADP [mitochondrion] + 4 H+ [inner mitochondrial compartment] + Orthophosphate [mitochondrion] → ATP [mitochondrion] + H2O [mitochondrion] + 3 H+ [mitochondrion]
   Genes: ((Atp5pb and Atp5mc1 and Atp5pf and Atp5me and Nsf and Atp5mg and Atp5mf and Atp5pd) or (Atp5pb and Atp5pf and Atp5me and Nsf and Atp5mc3 and Atp5mg and Atp5mf and Atp5pd) or (Atp5pb and Atp5pf and Atp5me and Nsf and Atp5mg and Atp5mf and Atp5mc2 and Atp5pd)) and Atp5f1a and Atp5f1b and Atp5f1c and Atp5f1d and Atp5f1e and Dmac2l and Atp5po

10. CYOR u10mi (CYOR_u10mi)
   2 Ferricytochrome C [mitochondrion] + 2 H+ [mitochondrion] + Ubiquinol-10 [mitochondrion] → 2 Ferrocytochrome C [mitochondrion] + 4 H+ [inner mitochondrial compartment] + Ubiquinone-10 [mitochondrion]
   Genes: (Uqcrc1 and Uqcrh and mt-Cytb and Uqcr10 and Uqcr11 and Uqcrc2 and Uqcrfs1 and Cyc1 and Uqcrq and Uqcrb) or (Uqcrc1 and Uqcrh and mt-Cytb and Uqcr10 and Uqcr11 and Uqcrc2 and Cyc1 and Uqcrfs1 and Uqcrq and Uqcrb)

11. CYOOm3i
   4 Ferrocytochrome C [mitochondrion] + 7.98 H+ [mitochondrion] + 1.015 Oxygen [mitochondrion] → 4 Ferricytochrome C [mitochondrion] + 1.99 H2O [mitochondrion] + 4 H+ [inner mitochondrial compartment] + 0.02 Superoxide [mitochondrion]
   Genes: Cox8a and Cox7a2 and Cox5b and Cox4i1 and Cox8c and Cox7a2l and Cox7c and mt-Co1 and Cox7b and Cox6a2 and Cox6c and mt-Co2 and Cox5a and Cox6b2 and mt-Co3 and Cox7b2 and Cox7a1 and Cox6b1 and Cox4i2 and Cox6a1

12. CYOOm2i
   4 Ferrocytochrome C [mitochondrion] + 8 H+ [mitochondrion] + Oxygen [mitochondrion] → 4 Ferricytochrome C [mitochondrion] + 2 H2O [mitochondrion] + 4 H+ [inner mitochondrial compartment]
   Genes: (Uqcrc1 and Uqcrh and mt-Cytb and Uqcr11 and Uqcr10 and Uqcrc2 and Cyc1 and Uqcrfs1 and Uqcrq and Uqcrb and Cox6a1 and Cox7a2 and Cox6b1 and Cox7c and Cox4i1 and Cox7b and Cox5b and Cox6a2 and Cox6c and Cox7b2 and Cox8a and Cox5a and Cox8c) or (Uqcrc1 and Uqcrh and Uqcr10 and Uqcr11 and mt-Cytb and Uqcrc2 and Uqcrfs1 and Cyc1 and Uqcrq and Uqcrb and Cox6a1 and Cox7a2 and Cox6b1 and Cox7c and Cox4i1 and Cox7b and Cox5b and Cox6a2 and Cox6c and Cox7b2 and Cox8a and Cox5a and Cox8c)